SRR9220647.asm1 (Gibbons-Lab/2021_microbiome_course_data): Citric Acid Cycle
Organism: an organism or community that the file does not name
9 reactions and 9 genes.
The model file names no subsystems; reactions are grouped by the subsystem or pathway that their identifiers have in BiGG, VMH, KEGG or MetaCyc, so a group may be only a fragment of its pathway.

- Citrate -> Acetate + Oxaloacetate in the cytosol. Citrate lyase (EC 4.1.3.6), encoded by (k141_177_15 and k141_177_16) or (k141_177_14 and k141_177_15 and k141_177_16).
- L-Malate + NAD+ <-> H+ + NADH + Oxaloacetate in the cytosol. Malate dehydrogenase (EC 1.1.1.299, 1.1.1.37), encoded by k141_151_24.
- FADH2 + Fumarate -> FAD + Succinate in the cytosol. FRD (EC 1.3.5.1), encoded by k141_114_16.
- Fumarate + Menaquinol 8 -> Menaquinone 8 + Succinate in the cytosol. Fumarate reductase, encoded by k141_114_16.
- 2-Demethylmenaquinol 8 + Fumarate -> 2-Demethylmenaquinone 8 + Succinate in the cytosol. Fumarate reductase (EC 1.3.99.1), encoded by k141_114_16.
- Isocitrate + NADP+ <-> 2-Oxoglutarate + CO2 + NADPH in the cytosol. Isocitrate dehydrogenase (NADP) (EC 1.1.1.42), no gene assigned.
- 2-Oxoglutarate + CoA + NAD+ -> CO2 + NADH + Succinyl-CoA in the cytosol. 2-Oxogluterate dehydrogenase (EC 1.2.1.52, 1.2.4.2, 1.8.1.4, 2.3.1.61), encoded by k141_197_53 or k141_197_54 or (k141_166_16 and k141_197_53) or (k141_197_53 and k141_197_54).
- 2-Oxoglutarate + H+ -> CO2 + Succinic semialdehyde in the cytosol. 2 oxoglutarate decarboxylase (EC 4.1.1.71), encoded by k141_12_9.
- FADH2 + Fumarate -> FAD + Succinate in the cytosol. Succinate dehydrogenase (EC 1.3.5.1), encoded by k141_114_16.

Genes: k141_197_53, k141_197_54, k141_166_16, k141_177_15, k141_177_16, k141_177_14, k141_114_16, k141_151_24, k141_12_9